Cardiolipin Biosynthesis CL(16:1(9Z)/18:1(9Z)/16:1(9Z)/14:0) (SMP0284361)

Organism: Mus musculus
Category: Metabolite Pathway / Metabolic

Description
Cardiolipin (CL) is an important component of the inner mitochondrial membrane where it constitutes about 20% of the total lipid composition. It is essential for the optimal function of numerous enzymes that are involved in mitochondrial energy metabolism (Wikipedia). Cardiolipin biosynthesis occurs mainly in the mitochondria, but there also exists an alternative synthesis route for CDP-diacylglycerol that takes place in the endoplasmic reticulum. This second route may supplement this pathway. All membrane-localized enzymes are coloured dark green in the image. First, dihydroxyacetone phosphate (or glycerone phosphate) from glycolysis is used by the cytosolic enzyme glycerol-3-phosphate dehydrogenase [NAD(+)] to synthesize sn-glycerol 3-phosphate. Second, the mitochondrial outer membrane enzyme glycerol-3-phosphate acyltransferase esterifies an acyl-group to the sn-1 position of sn-glycerol 3-phosphate to form 1-acyl-sn-glycerol 3-phosphate (lysophosphatidic acid or LPA). Third, the enzyme 1-acyl-sn-glycerol-3-phosphate acyltransferase converts LPA into phosphatidic acid (PA or 1,2-diacyl-sn-glycerol 3-phosphate) by esterifying an acyl-group to the sn-2 position of the glycerol backbone. PA is then transferred to the inner mitochondrial membrane to continue cardiolipin synthesis. Fourth, magnesium-dependent phosphatidate cytidylyltransferase catalyzes the conversion of PA into CDP-diacylglycerol. Fifth, CDP-diacylglycerol--glycerol-3-phosphate 3-phosphatidyltransferase synthesizes phosphatidylglycerophosphate (PGP). Sixth, phosphatidylglycerophosphatase and protein-tyrosine phosphatase dephosphorylates PGP to form phosphatidylglycerol (PG). Last, cardiolipin synthase catalyzes the synthesis of cardiolipin by transferring a phosphatidyl group from a second CDP-diacylglycerol to PG. It requires a divalent metal cation cofactor.

Reactions among these elements
1. Dihydroxyacetone phosphate + NADH => Glycerol 3-phosphate + NAD; catalyst: Glycerol-3-phosphate dehydrogenase [NAD(+)], cytoplasmic (Gpd1)
2. LysoPA(16:1(9Z)/0:0) + Oleoyl-CoA => PA(16:1(9Z)/18:1(9Z)) + Coenzyme A; catalyst: 1-Acyl-sn-glycerol-3-phosphate acyltransferase epsilon (Agpat5)
3. Cytidine triphosphate + PA(16:1(9Z)/18:1(9Z)) => Pyrophosphate + CDP-DG(16:1(9Z)/18:1(9Z)); catalyst: Phosphatidate cytidylyltransferase 2 (Cds2)
4. CDP-DG(16:1(9Z)/18:1(9Z)) + Glycerol 3-phosphate => PGP(16:1(9Z)/18:1(9Z)) + Cytidine monophosphate; catalyst: CDP-diacylglycerol--glycerol-3-phosphate 3-phosphatidyltransferase, mitochondrial (Pgs1)

Proteins
Glycerol-3-phosphate dehydrogenase [NAD(+)], cytoplasmic (Gpd1, P13707); Glycerol-3-phosphate dehydrogenase [NAD(+)], cytoplasmic (Gpd1, Q5DTS5); 1-Acyl-sn-glycerol-3-phosphate acyltransferase epsilon (Agpat5, Q9D1E8); 1-acyl-sn-glycerol-3-phosphate acyltransferase epsilon (Agpat5, Q8CGN6); Phosphatidate cytidylyltransferase 2 (Cds2, Q99L43); Phosphatidate cytidylyltransferase 2 (Cds2, Q6NSU1); CDP-diacylglycerol--glycerol-3-phosphate 3-phosphatidyltransferase, mitochondrial (Pgs1, Q8BHF7); CDP-diacylglycerol--glycerol-3-phosphate 3-phosphatidyltransferase, mitochondrial (Pgs1, Q8R4R7); Phosphatidylglycerophosphatase and protein-tyrosine phosphatase 1 (Ptpmt1, Q66GT5); Phosphatidylglycerophosphatase and protein-tyrosine phosphatase 1 (Ptpmt1, Q9D622); Glycerol-3-phosphate acyltransferase; Cardiolipin synthase

Genes in the diagram
Gpam, Crls1

Metabolites
CDP-DG(16:1(9Z)/14:0); CDP-DG(16:1(9Z)/18:1(9Z)); CL(16:1(9Z)/18:1(9Z)/16:1(9Z)/14:0); Coenzyme A; Cytidine monophosphate; Cytidine triphosphate; Dihydroxyacetone phosphate; Glycerol 3-phosphate; Hydrogen Ion; LysoPA(16:1(9Z)/0:0); NAD; NADH; Oleoyl-CoA; PA(16:1(9Z)/18:1(9Z)); PG(16:0/16:0); PGP(16:1(9Z)/18:1(9Z)); Phosphate; Pyrophosphate; Water

References
PMID 3027100, PMID 3755721, PMID 3015943, PMID 1721057, PMID 16682971, PMID 16141072